Organism: Bos taurus
Category: Metabolite Pathway / Metabolic
Propagated by homology from SMP0020527

Summary:
A triglyceride (TG, triacylglycerol, TAG, or triacylglyceride) is an ester derived from glycerol and three fatty acids. Triglycerides are the main constituents of body fat in humans and other animals, as well as vegetable fat. They are also present in the blood to enable the bidirectional transference of adipose fat and blood glucose from the liver, and are a major component of human skin oils. (Wikipedia) De novo biosynthesis of triglycerides is also known as the phosphatidic acid pathway, and it is mainly associated with the liver and adipose tissue. All membrane-localized enzymes are coloured dark green in the image. First, dihydroxyacetone phosphate (or glycerone phosphate) from glycolysis is used by the cytosolic enzyme glycerol-3-phosphate dehydrogenase [NAD(+)] to synthesize sn-glycerol 3-phosphate. Second, the mitochondrial outer membrane enzyme glycerol-3-phosphate acyltransferase esterifies an acyl-group to the sn-1 position of sn-glycerol 3-phosphate to form 1-acyl-sn-glycerol 3-phosphate (lysophosphatidic acid or LPA). The next three steps are localized to the endoplasmic reticulum membrane. The enzyme 1-acyl-sn-glycerol-3-phosphate acyltransferase converts LPA into phosphatidic acid (1,2-diacyl-sn-glycerol 3-phosphate) by esterifying an acyl-group to the sn-2 position of the glycerol backbone. Next, magnesium-dependent phosphatidate phosphatase catalyzes the conversion of phosphatidic acid into diacylglycerol. Last, the enzyme diacylglycerol O-acyltransferase synthesizes triacylglycerol from diacylglycerol and a fatty acyl-CoA.

Reactions among these elements:
1. Dihydroxyacetone phosphate + NADH => Glycerol 3-phosphate + NAD; catalysed by Glycerol-3-phosphate dehydrogenase [NAD(+)], cytoplasmic (GPD1)
2. Tetracosanoyl-CoA   + Glycerol 3-phosphate => Coenzyme A + LysoPA(24:0/0:0); catalysed by Glycerol-3-phosphate acyltransferase (GNPAT)
3. LysoPA(24:0/0:0) + α-Linolenoyl-CoA => Coenzyme A + PA(24:0/18:3(9Z,12Z,15Z)); catalysed by 1-Acyl-sn-glycerol-3-phosphate acyltransferase
4. PA(24:0/18:3(9Z,12Z,15Z)) + Water => DG(24:0/18:3(9Z,12Z,15Z)/0:0) + Phosphate; catalysed by Phosphatidate phosphatase
5. DG(24:0/18:3(9Z,12Z,15Z)/0:0) + Osbondoyl-CoA => TG(24:0/18:3(9Z,12Z,15Z)/22:5(4Z,7Z,10Z,13Z,16Z)) + Coenzyme A; catalysed by Diacylglycerol O-acyltransferase

Proteins:
Glycerol-3-phosphate dehydrogenase [NAD(+)], cytoplasmic (GPD1, Q5EA88)

Metabolites:
Coenzyme A; DG(24:0/18:3(9Z,12Z,15Z)/0:0); Dihydroxyacetone phosphate; Glycerol 3-phosphate; Hydrogen Ion; LysoPA(24:0/0:0); NAD; NADH; Osbondoyl-CoA; PA(24:0/18:3(9Z,12Z,15Z)); Phosphate; Tetracosanoyl-CoA  ; TG(24:0/18:3(9Z,12Z,15Z)/22:5(4Z,7Z,10Z,13Z,16Z)); Water; α-Linolenoyl-CoA

References:
PMID 16305752, PMID 16276094, PMID 11860120, PMID 19393038, PMID 11827942, PMID 12077321

Pathway: De Novo Triacylglycerol Biosynthesis TG(24:0/18:3(9Z,12Z,15Z)/22:5(4Z,7Z,10Z,13Z,16Z)) (SMP0154052)